One subsystem of 1496.3138.PATRIC.KEGGprot.bhi (csbl/cdifficile_diet_interactions), a genome-scale metabolic model of an organism or community that the file does not name: 7 reactions and 12 genes.
The model file names no subsystems; reactions are grouped by the subsystem or pathway that their identifiers have in BiGG, VMH, KEGG or MetaCyc, so a group may be only a fragment of its pathway.
Gene identifiers with a prefix, such as ceu:A7L45_06260, appear to be sequence matches in KEGG and can belong to other species.

reaction | equation | compartment | EC | gene rule | PMID
Reduced Ferredoxin:Acetylene Oxidoreductase (Atp-Hydrolysing) | Ethyne + H2O + ATP + H+ + Reducedferredoxin <=> Ethylene + ADP + Phosphate + Oxidizedferredoxin | cytosol | 1.18.6.1 | ceu:A7L45_06260 or ava:Ava_4029 or roc:HF520_04235 or mzi:HWN40_01995 or gpi:GPICK_01070 | -
Chloroacetaldehyde:NAD+ oxidoreductase | 2-Chloroethanal + H2O + NAD <=> Chloroacetic acid + NADH + 2 H+ | cytosol | 1.2.1.-, 1.2.1.3 | cdc:CD196_2070 | -
cis-3-Chloro-2-propene-1-ol:NAD+ oxidoreductase | cis-3-Chloro-2-propene-1-ol + NAD <=> NADH + H+ + cis-3-Chloroallyl aldehyde | cytosol | 1.1.1.1 | pfu:PF0075 or cdf:CD630_03340 or pdc:CDIF630_03250 or pdc:CDIF630_03291 or toc:Toce_0214 | -
rxn06890 | cis-3-Chloroallyl aldehyde + H2O => cis-3-Chloroacrylic acid + 3 H+ | cytosol | 1.2.1.3 | cdc:CD196_2070 | -
rxn03790 | PCE + H+ <=> TCE + Cl- | cytosol | 1.97.1.8 | shal:SHALO_1495 | -
rxn03792 | TCE + H+ <=> cis-1,2-Dichloroethene + Cl- | cytosol | 1.97.1.8 | shal:SHALO_1495 | -
rxn03791 | H+ + TCE <=> trans-1,2-Dichloroethene + Cl- | cytosol | 1.97.1.8 | shal:SHALO_1495 | -

Genes: ceu:A7L45_06260, ava:Ava_4029, roc:HF520_04235, mzi:HWN40_01995, gpi:GPICK_01070, cdc:CD196_2070, pfu:PF0075, cdf:CD630_03340, pdc:CDIF630_03250, pdc:CDIF630_03291, toc:Toce_0214, shal:SHALO_1495

Subsystem: Chloroalkane and chloroalkene degradation